Ltho_smetana (saranicolesousa/S4WC): Transport (part 1 of 2)
Organism: an organism or community that the file does not name
445 reactions and 5 genes.
The model file names no subsystems; reactions are grouped by the subsystem or pathway that their identifiers have in BiGG, VMH, KEGG or MetaCyc, so a group may be only a fragment of its pathway.

- sn-glycerol 3-phosphate(2-) [cytosol] + ubiquinone-6 [mitochondrion] → glycerone phosphate [cytosol] + ubiquinol-6 [mitochondrion]. sn-glycerol 3-phosphate:ubiquinone oxidoreductase (1.1.5.3), encoded by XP_002553524.1.
- ubiquinone-6 [mitochondrion] + NADH(2-) [cytosol] + H+ [cytosol] → NAD(1-) [cytosol] + ubiquinol-6 [mitochondrion]. NADH:ubiquinone oxidoreductase (1.6.5.2|1.6.5.9|1.6.5.11 ), encoded by XP_002556537.1.
- spermidine(3+) [cytosol] + H2O [cytosol] + ubiquinone-6 [mitochondrion] → 4-ammoniobutanal [cytosol] + trimethylenediaminium(2+) [cytosol] + ubiquinol-6 [mitochondrion]. deoxyhypusine synthase, cytosolic/mitochondrial (EC 2.5.1.46), encoded by XP_002556492.1.
- 4-ammoniobutanal [cytosol] ⇌ 4-ammoniobutanal [mitochondrion]. 4-ammoniobutanal transport, no gene assigned.
- 4-ammoniobutanal [cytosol] ⇌ 4-ammoniobutanal [extracellular]. 4-ammoniobutanal export, no gene assigned.
- ATP(4-) [cytosol] + H2O [cytosol] → ADP(3-) [cytosol] + H+ [extracellular] + phosphate [cytosol]. ATP maintenance (3.6.1.5|3.6.3.6) (EC 3.6.3.17), encoded by XP_002553825.1.
- ATP(4-) [cytosol] + H2O [cytosol] + L-cysteate(1-) [extracellular] ⇌ ADP(3-) [cytosol] + H+ [cytosol] + L-cysteate(1-) [cytosol] + phosphate [cytosol]. L-cysteate(1-) export, no gene assigned.
- ATP(4-) [cytosol] + H2O [cytosol] + sphinganine(1+) [cytosol] ⇌ ADP(3-) [cytosol] + H+ [cytosol] + phosphate [cytosol] + sphinganine(1+) [extracellular]. hydrogenphosphate export, no gene assigned.
- ATP(4-) [cytosol] + H2O [cytosol] + sphingosine(1+) [cytosol] ⇌ ADP(3-) [cytosol] + H+ [cytosol] + phosphate [cytosol] + sphingosine(1+) [extracellular]. hydrogenphosphate export, no gene assigned.
- 0.026 cardiolipin 1 g (monounsaturated) [mitochondrion] + 0.0145 phosphatidate 1 g (monounsaturated) [cytosol] + 0.3946 Phosphocholine 1 g (monounsaturated) [cytosol] + 0.3372 phosphatidylethanolamine 1 g (monounsaturated) [cytosol] + 0.0425 phosphoserine 1 g (monounsaturated) [cytosol] + 0.1853 1-phosphatidyl-1D-myo-inositol 1 gram (monounsaturated) [cytosol] → phospholipid 1 g [cytosol]. artificial, no gene assigned.
- ash 1 g [extracellular] → ash 1 g [cytosol]. ash 1 g export, no gene assigned.
- butyrate [cytosol] ⇌ butyrate [mitochondrion]. butanoate transport, no gene assigned.
- hexanoate [cytosol] ⇌ hexanoate [mitochondrion]. hexanoate transport, no gene assigned.
- hydrogencarbonate [nucleus] ⇌ hydrogencarbonate [cytosol]. hydrogencarbonate transport, no gene assigned.
- decanoate [cytosol] ⇌ decanoate [mitochondrion]. decanoate transport, no gene assigned.
- dodecanoate [cytosol] ⇌ dodecanoate [mitochondrion]. dodecanoate transport, no gene assigned.
- (9Z,12Z,15Z)-alpha-linolenate [cytosol] ⇌ (9Z,12Z,15Z)-alpha-linolenate [extracellular]. (9Z.12Z.15Z)-alpha-linolenoyl-CoA export, no gene assigned.
- hexacosanoyl-CoA [cytosol] ⇌ hexacosanoyl-CoA [endoplasmic reticulum]. hexacosanoyl-CoA transport, no gene assigned.
- stearoyl-CoA(4-) [cytosol] ⇌ stearoyl-CoA(4-) [endoplasmic reticulum]. stearoyl-CoA(4-) transport, no gene assigned.
- malonyl-CoA(5-) [cytosol] ⇌ malonyl-CoA(5-) [endoplasmic reticulum]. malonyl-CoA transport, no gene assigned.
- dethiobiotin(1-) [cytosol] ⇌ dethiobiotin(1-) [mitochondrion]. dethiobiotin(1-) transport, no gene assigned.
- 5'-deoxyadenosine [cytosol] ⇌ 5'-deoxyadenosine [mitochondrion]. 5'-deoxyadenosine transport, no gene assigned.
- S-adenosyl-4-methylthio-2-oxobutanoate [cytosol] ⇌ S-adenosyl-4-methylthio-2-oxobutanoate [extracellular]. S-adenosyl-4-methylthio-2-oxobutanoate export, no gene assigned.
- 9xi-episterol [lipid particle] ⇌ 9xi-episterol [cytosol]. 9xi-episterol transport, no gene assigned.
- 9xi-episterol [cytosol] ⇌ 9xi-episterol [endoplasmic reticulum]. 9xi-episteroll transport, no gene assigned.
- 9xi-episterol [extracellular] ⇌ 9xi-episterol [cytosol]. 9xi-episterol export_1_1_1_1_0_1_1_1_1_0_1_1_1_1_0_1_1_1_1_1_1_1_1_1_0, no gene assigned.
- ergosterol [lipid particle] ⇌ ergosterol [cytosol]. ergosterol transport, no gene assigned.
- ergosterol [cytosol] ⇌ ergosterol [endoplasmic reticulum]. ergosterol transport, no gene assigned.
- ergosterol [extracellular] ⇌ ergosterol [cytosol]. Ergosterol export, no gene assigned.
- lanosterol [lipid particle] ⇌ lanosterol [cytosol]. Lanosterol transport, no gene assigned.
- lanosterol [cytosol] ⇌ lanosterol [endoplasmic reticulum]. lanosterol transport, no gene assigned.
- lanosterol [extracellular] ⇌ lanosterol [cytosol]. Lanosterol export_0_1_1_0_1_0_1_1_0_1_0_1_1_0_1_0_1_1_0_1_0_1_1_0_1, no gene assigned.
- fecosterol [lipid particle] ⇌ fecosterol [cytosol]. fecosterol transport, no gene assigned.
- fecosterol [cytosol] ⇌ fecosterol [endoplasmic reticulum]. fecosterol transport, no gene assigned.
- fecosterol [extracellular] ⇌ fecosterol [cytosol]. fecosterol export, no gene assigned.
- zymosterol ester [lipid particle] ⇌ zymosterol ester [cytosol]. zymosterol ester transport, no gene assigned.
- zymosterol ester [cytosol] ⇌ zymosterol ester [endoplasmic reticulum]. zymosterol ester transport, no gene assigned.
- zymosterol ester [extracellular] ⇌ zymosterol ester [cytosol]. zymosterol ester export_1_1_1_0_1_1_1_1_0_1_1_1_1_0_1_1_1_1_0_1_1_1_1_0_1, no gene assigned.
- ergosteryl ester [lipid particle] ⇌ ergosterol ester [cytosol]. ergosterol ester transport, no gene assigned.
- ergosterol ester [cytosol] ⇌ ergosteryl ester [endoplasmic reticulum]. ergosterol ester transport, no gene assigned.
- ergosterol ester [extracellular] ⇌ ergosterol ester [cytosol]. ergosterol ester export_0_1_1_0_0_0_1_1_0_0_0_1_1_0_0_0_1_1_0_0_0_1_1_0_0, no gene assigned.
- episterol ester [lipid particle] ⇌ episterol ester [cytosol]. episterol ester transport, no gene assigned.
- episterol ester [cytosol] ⇌ episterol ester [endoplasmic reticulum]. episterol ester transport, no gene assigned.
- episterol ester [extracellular] ⇌ episterol ester [cytosol]. episterol ester export, no gene assigned.
- fecosterol ester [lipid particle] ⇌ fecosterol ester [cytosol]. fecosterol ester transport, no gene assigned.
- fecosterol ester [cytosol] ⇌ fecosterol ester [endoplasmic reticulum]. fecosterol ester transport, no gene assigned.
- lanosteryl ester [lipid particle] ⇌ lanosterol ester [cytosol]. lanosterol ester transport, no gene assigned.
- lanosterol ester [cytosol] ⇌ lanosteryl ester [endoplasmic reticulum]. lanosterol ester transport, no gene assigned.
- lanosterol ester [extracellular] ⇌ lanosterol ester [cytosol]. lanosterol ester export_1_1_1_0_0_1_1_1_0_0_1_1_1_0_0_1_1_1_0_0_1_1_1_0_0, no gene assigned.
- siroheme(8-) [cytosol] ⇌ siroheme(8-) [extracellular]. siroheme export, no gene assigned.
- ferricytochrome c [cytosol] ⇌ ferricytochrome c [mitochondrion]. ferricytochrome c transport, no gene assigned.
- ferrocytochrome c [cytosol] ⇌ ferrocytochrome c [mitochondrion]. ferrocytochrome c transport, no gene assigned.
- octanoate [cytosol] ⇌ octanoate [mitochondrion]. octanoate transport, no gene assigned.
- pseudouridine [cytosol] ⇌ pseudouridine [extracellular]. pseudouridine export, no gene assigned.
- chitosan [cytosol] ⇌ chitosan [extracellular]. Chitosan export, no gene assigned.
- fatty acid [lipid particle] ⇌ fatty acid [cytosol]. fatty acid transport, no gene assigned.
- fatty acid [cytosol] ⇌ fatty acid [mitochondrion]. Fatty acid transport, no gene assigned.
- acyl-CoA [cytosol] ⇌ acyl-CoA [mitochondrion]. acyl-CoA transport, no gene assigned.
- acyl-CoA [cytosol] ⇌ acyl-CoA [endoplasmic reticulum]. acyl-CoA transport, no gene assigned.
- oxaloacetate(2-) [cytosol] ⇌ oxaloacetate(2-) [peroxisome]. oxaloacetate(2-) transport, no gene assigned.
- ceramide D (C26) [cytosol] ⇌ ceramide D (C26) [extracellular]. ceramide C (C26) export, no gene assigned.
- hexacosanoyl-CoA [cytosol] + ATP(4-) [cytosol] + 2 H2O [cytosol] → cerotate [peroxisome] + ADP(3-) [cytosol] + coenzyme A(4-) [peroxisome] + phosphate [cytosol] + 2 H+ [cytosol]. acyl-CoA transport to peroxisome, no gene assigned.
- coenzyme A(4-) [cytosol] ⇌ coenzyme A(4-) [peroxisome]. coenzyme A(4-) transport, no gene assigned.
- ATP(4-) [cytosol] + palmitoyl-CoA(4-) [cytosol] + 2 H2O [cytosol] → palmitate [mitochondrion] + ADP(3-) [cytosol] + phosphate [cytosol] + coenzyme A(4-) [mitochondrion] + 2 H+ [cytosol]. acyl-CoA transport to mitochondria, no gene assigned.
- (9Z,12Z,15Z)-alpha-linolenoyl-CoA [cytosol] + ATP(4-) [cytosol] + 2 H2O [cytosol] → (9Z,12Z,15Z)-alpha-linolenate [peroxisome] + ADP(3-) [cytosol] + coenzyme A(4-) [peroxisome] + phosphate [cytosol] + H+ [cytosol]. acyl-CoA transport to peroxisome, no gene assigned.
- (9Z)-palmitoleoyl-CoA [cytosol] + ATP(4-) [cytosol] + 2 H2O [cytosol] → (9Z)-hexadecenoate [peroxisome] + ADP(3-) [cytosol] + coenzyme A(4-) [peroxisome] + phosphate [cytosol] + 2 H+ [cytosol]. acyl-CoA transport to peroxisome, no gene assigned.
- (9Z)-oleoyl-CoA [cytosol] + ATP(4-) [cytosol] + 2 H2O [cytosol] → (9Z)-oleate [peroxisome] + ADP(3-) [cytosol] + coenzyme A(4-) [peroxisome] + phosphate [cytosol] + 2 H+ [cytosol]. acyl-CoA transport to peroxisome, no gene assigned.
- 10-formyltetrahydrofolate(2-) [mitochondrion] ⇌ 10-formyltetrahydrofolate(2-) [cytosol]. 10-formyltetrahydrofolate(2-) transport, no gene assigned.
- meso-butane-2,3-diol [cytosol] ⇌ meso-butane-2,3-diol [extracellular]. meso-butane-2.3-diol export, no gene assigned.
- 2-oxobutanoate [cytosol] ⇌ 2-oxobutanoate [extracellular]. 2-Oxobutanoate export, no gene assigned.
- 2-oxobutanoate [cytosol] ⇌ 2-oxobutanoate [mitochondrion]. 2-Oxobutanoate transport, no gene assigned.
- 2-oxoadipate(2-) [mitochondrion] → 2-oxoadipate(2-) [cytosol]. 2-oxoadipate(2-) transport, no gene assigned.
- 2-oxoadipate(2-) [mitochondrion] + 2-oxoglutarate [cytosol] ⇌ 2-oxoadipate(2-) [cytosol] + 2-oxoglutarate [mitochondrion]. 2-oxoglutarate(2-)/2-oxoadipate(2-) transport, no gene assigned.
- 2-oxoglutarate [cytosol] + (S)-malate [mitochondrion] ⇌ 2-oxoglutarate [mitochondrion] + (S)-malate [cytosol]. 2-oxoglutarate(2-)/(S)-malate(2-) transport, no gene assigned.
- citrate(3-) [cytosol] + (S)-malate [mitochondrion] ⇌ citrate(3-) [mitochondrion] + (S)-malate [cytosol]. (S)-malate(2-)/citrate(3-) transport, no gene assigned.
- 2-oxoglutarate [cytosol] + citrate(3-) [mitochondrion] → 2-oxoglutarate [mitochondrion] + citrate(3-) [cytosol]. 2-oxoglutarate(2-) transport, no gene assigned.
- citrate(3-) [cytosol] + isocitric acid [mitochondrion] ⇌ citrate(3-) [mitochondrion] + isocitric acid [cytosol]. citrate/isocitric acid transport, no gene assigned.
- isocitric acid [extracellular] + H+ [extracellular] ⇌ H+ [cytosol] + isocitric acid [cytosol]. isocitric acid export_0_0_1_1_0_0_0_1_1_0_0_0_1_1_0_0_0_1_1_0_0_0_1_1_0, no gene assigned.
- citrate(3-) [extracellular] + H+ [extracellular] ⇌ citrate(3-) [cytosol] + H+ [cytosol]. citrate(3-) export, no gene assigned.
- (S)-malate [cytosol] + succinate(2-) [mitochondrion] ⇌ (S)-malate [mitochondrion] + succinate(2-) [cytosol]. (S)-malate(2-) transport, no gene assigned.
- fumarate(2-) [mitochondrion] + succinate(2-) [cytosol] ⇌ fumarate(2-) [cytosol] + succinate(2-) [mitochondrion]. succinate(2-) transport (1.3.99.1), no gene assigned.
- fumarate(2-) [extracellular] + 2 H+ [extracellular] ⇌ fumarate(2-) [cytosol] + 2 H+ [cytosol]. fumarate(2-) export, no gene assigned.
- H+ [peroxisome] + succinate(2-) [peroxisome] ⇌ H+ [cytosol] + succinate(2-) [cytosol]. succ x t, no gene assigned.
- phosphate [cytosol] + succinate(2-) [peroxisome] ⇌ phosphate [peroxisome] + succinate(2-) [cytosol]. succ x t, no gene assigned.
- 2 H+ [extracellular] + succinate(2-) [extracellular] ⇌ 2 H+ [cytosol] + succinate(2-) [cytosol]. succinate(2-) export_1_1_1_0_1_1_1_1_1_1_1_1_1_1_1_1_1_1_0, no gene assigned.
- succinate(2-) [peroxisome] ⇌ succinate(2-) [cytosol]. succ 0 1 1 0 1 0 1 1 0 1 0 1 1 0 1 0 1 1 0, no gene assigned.
- phosphate [mitochondrion] + succinate(2-) [cytosol] → phosphate [cytosol] + succinate(2-) [mitochondrion]. succinate(2-) transport_0_0_0_0_0_1_1_1_1_1_0_0_0_0_0_0_0_0_0_0_0_0_0_0_0, no gene assigned.
- cis-aconitate(3-) [peroxisome] + (S)-malate [cytosol] ⇌ cis-aconitate(3-) [cytosol] + (S)-malate [peroxisome]. acon C x t, no gene assigned.
- cis-aconitate(3-) [peroxisome] ⇌ cis-aconitate(3-) [cytosol]. acon C x t, no gene assigned.
- cis-aconitate(3-) [endoplasmic reticulum] + (S)-malate [cytosol] ⇌ cis-aconitate(3-) [cytosol] + (S)-malate [endoplasmic reticulum]. acon C r t, no gene assigned.
- cis-aconitate(3-) [endoplasmic reticulum] ⇌ cis-aconitate(3-) [cytosol]. acon C r t, no gene assigned.
- (S)-malate [cytosol] + phosphate [mitochondrion] → (S)-malate [mitochondrion] + phosphate [cytosol]. (S)-malate(2-) transport_1_1_1_0_0_1_1_1_0_0_1_1_1_0_0, no gene assigned.
- (S)-malate [cytosol] → (S)-malate [extracellular]. (S)-malate export_1_1_1_0_1_1_1_1_0_1_1_1_1_0_1_1_1_1_0_1_1_1_1_0_1, no gene assigned.
- 3-carboxy-3-hydroxy-4-methylpentanoate [cytosol] + H+ [cytosol] ⇌ 3-Carboxy-3-hydroxy-4-methylpentanoate [mitochondrion] + H+ [mitochondrion]. 3-Carboxy-3-hydroxy-4-methylpentanoate transport, no gene assigned.
- H+ [cytosol] + 3-(methylthio)propionate [cytosol] ⇌ H+ [extracellular] + 3-(methylthio)propionate [extracellular]. 3-(methylthio)propionate export, no gene assigned.
- 4-methyl-2-oxopentanoate [cytosol] ⇌ 4-methyl-2-oxopentanoate [mitochondrion]. 4-Methyl-2-oxopentanoate transport, no gene assigned.
- 5-amino-4-oxopentanoate [cytosol] ⇌ 5-amino-4-oxopentanoate [mitochondrion]. 5-amino-4-oxopentanoate transport, no gene assigned.
- acetoacetate [cytosol] ⇌ acetoacetate [extracellular]. Acetoacetate export, no gene assigned.
- acetoacetate [cytosol] ⇌ acetoacetate [mitochondrion]. Acetoacetate transport, no gene assigned.
- acetaldehyde [mitochondrion] ⇌ acetaldehyde [cytosol]. Acetaldehyde transport, no gene assigned.
- acetaldehyde [cytosol] ⇌ acetaldehyde [extracellular]. Acetaldehyde export_0_1_1_1_0_0_1_1_1_0_0_1_1_1_0_0_1_1_1_0_0_1_1_1_0, no gene assigned.
- ethyl acetate [cytosol] ⇌ ethyl acetate [extracellular]. ethyl acetate export, no gene assigned.
- N-acetyl-D-glucosamine [extracellular] ⇌ N-acetyl-D-glucosamine [cytosol]. N-Acetyl-D-glucosamine export, no gene assigned.
- holo-[acp] [mitochondrion] ⇌ holo-[acp] [cytosol]. holo-[acp] transport_1_1_1_1_1_0_1_1_1_0_0_1_1_1_0_0_1_1_1_0_0_1_1_1_0, no gene assigned.
- acetate [cytosol] ⇌ acetate [extracellular]. Acetate export, no gene assigned.
- S-adenosyl-L-homocysteine zwitterion [cytosol] ⇌ S-adenosyl-L-homocysteine zwitterion [mitochondrion]. S-adenosyl-L-homocysteine zwitterion transport, no gene assigned.
- L-alanine zwitterion [mitochondrion] → L-alanine zwitterion [cytosol]. L-alanine zwitterion transport, no gene assigned.
- L-alanine zwitterion [extracellular] + H+ [extracellular] ⇌ L-alanine zwitterion [cytosol] + H+ [cytosol]. L-alanine zwitterion export_1_1_1_0_1_1_1_1_0_1_1_1_1_0_1_1_1_1_0_1_1_1_1_0_1, no gene assigned.
- AMP(2-) [peroxisome] + ATP(4-) [cytosol] ⇌ AMP(2-) [cytosol] + ATP(4-) [peroxisome]. transport, no gene assigned.
- (R,R)-butane-2,3-diol [cytosol] ⇌ (R,R)-butane-2,3-diol [extracellular]. (R.R)-butane-2.3-diol export, no gene assigned.
- CO2 [extracellular] ⇌ CO2 [cytosol]. carbon dioxide export, no gene assigned.
- CO2 [cytosol] ⇌ CO2 [mitochondrion]. carbon dioxide transport, no gene assigned.
- CO2 [nucleus] ⇌ CO2 [cytosol]. carbon dioxide transport, no gene assigned.
- CO2 [cytosol] ⇌ CO2 [peroxisome]. carbon dioxide transport, no gene assigned.
- coenzyme A(4-) [cytosol] ⇌ coenzyme A(4-) [endoplasmic reticulum]. coenzyme A(4-) transport, no gene assigned.
- CMP(2-) [mitochondrion] + CTP(4-) [cytosol] + 2 H+ [cytosol] → CMP(2-) [cytosol] + CTP(4-) [mitochondrion] + 2 H+ [mitochondrion]. CMP(2-) transport, no gene assigned.
- CMP(2-) [extracellular] + H+ [extracellular] ⇌ CMP(2-) [cytosol] + H+ [cytosol]. CMP(2-) export_1_0_1_0_0_1_0_1_0_0_1_0_1_0_0_1_0_1_0_0_1_0_1_0_0, no gene assigned.
- dihydroxyacetone [cytosol] ⇌ dihydroxyacetone [extracellular]. Dihydroxyacetone export_1_1_1_1_1_1_1_1_0, no gene assigned.
- H+ [extracellular] + (R)-lactate [extracellular] ⇌ H+ [cytosol] + (R)-lactate [cytosol]. (R)-lactate export_1_1_1_1_1_1_1_1_0_1_1_1_1_0_1_1_1_1_0_1_1_1_1_0_1, no gene assigned.
- H+ [cytosol] + (R)-lactate [cytosol] ⇌ H+ [mitochondrion] + (R)-lactate [mitochondrion]. (R)-lactate transport, no gene assigned.
- ethylene glycol [extracellular] ⇌ ethylene glycol [cytosol]. ethylene glycol export, no gene assigned.
- ethanol [cytosol] ⇌ ethanol [extracellular]. Ethanol export_1_1_1_1_1_0_1_1_1_1_0_1_1_1_1_0_1_1_1_1_0_1_1_1_1, no gene assigned.
- ethanol [cytosol] ⇌ ethanol [mitochondrion]. ethanol transport, no gene assigned.
- octanoyl-[acp] [mitochondrion] → octanoyl-[acp] [cytosol]. octanoyl-[acp] transport_1_1_1_1_1_0_0_1_0_0_0_0_1_0_0_0_0_1_0_0_0_0_1_0_0, no gene assigned.
- iron(2+) [extracellular] + 2 H+ [extracellular] ⇌ iron(2+) [cytosol] + 2 H+ [cytosol]. iron(2+) export, no gene assigned.
- iron(2+) [cytosol] ⇌ iron(2+) [mitochondrion]. iron(2+) transport, no gene assigned.
- formate [mitochondrion] ⇌ formate [cytosol]. Formate transport, no gene assigned.
- formate [cytosol] ⇌ formate [endoplasmic reticulum]. Formate transport, no gene assigned.
- formate [extracellular] ⇌ formate [cytosol]. Formate export_1_1_1_0_1_1_1_1_0_1_1_1_1_0_1_1_1_1_0_1_1_1_1_0_1, no gene assigned.
- 2-trans,6-trans-farnesyl diphosphate(3-) [cytosol] ⇌ 2-trans,6-trans-farnesyl diphosphate(3-) [mitochondrion]. 2-trans.6-trans-farnesyl diphosphate(3-) transport, no gene assigned.
- 2-trans,6-trans-farnesyl diphosphate(3-) [cytosol] ⇌ 2-trans,6-trans-farnesyl diphosphate(3-) [endoplasmic reticulum]. 2-trans.6-trans-farnesyl diphosphate(3-) transport, no gene assigned.
- D-fructose [extracellular] ⇌ D-fructose [cytosol]. D-Fructose export, no gene assigned.
- D-fructose [extracellular] + H+ [extracellular] ⇌ D-fructose [cytosol] + H+ [cytosol]. D-Fructose export, no gene assigned.
- glycolaldehyde [extracellular] ⇌ glycolaldehyde [cytosol]. Glycolaldehyde export, no gene assigned.
- alpha-D-glucose [extracellular] ⇌ alpha-D-glucose [cytosol]. D-glucose export, no gene assigned.
- D-glucopyranuronate [extracellular] ⇌ D-glucopyranuronate [cytosol]. D-glucopyranuronate export, no gene assigned.
- glyoxylate [cytosol] ⇌ glyoxylate [mitochondrion]. Glyoxylate transport, no gene assigned.
- glyoxylate [cytosol] ⇌ glyoxylate [peroxisome]. Glyoxylate transport, no gene assigned.
- sn-glycerol 3-phosphate(2-) [cytosol] → sn-glycerol 3-phosphate(2-) [mitochondrion]. sn-glycerol 3-phosphate(2-) transport, no gene assigned.
- glycerol [cytosol] ⇌ glycerol [extracellular]. Glycerol export, no gene assigned.
- reduced glutathione [extracellular] ⇌ reduced glutathione [cytosol]. Reduced glutathione export, no gene assigned.
- oxidized glutathione [cytosol] + 2 reduced glutathione [mitochondrion] ⇌ oxidized glutathione [mitochondrion] + 2 reduced glutathione [cytosol]. glutathione transport, no gene assigned.
- H2O [extracellular] ⇌ H2O [cytosol]. water export, no gene assigned.
- H2O [lipid particle] ⇌ H2O [cytosol]. water transport, no gene assigned.
- H2O [cytosol] ⇌ H2O [mitochondrion]. water transport, no gene assigned.
- H2O [nucleus] ⇌ H2O [cytosol]. water transport, no gene assigned.
- H2O [cytosol] ⇌ H2O [endoplasmic reticulum]. water transport, no gene assigned.
- H2O [peroxisome] ⇌ H2O [cytosol]. water transport_1_1_1_1_1_1_1_1_1_1_0_1_1_1_0, no gene assigned.
- hydrogen sulfide [cytosol] ⇌ hydrogen sulfide [mitochondrion]. Hydrogen sulfide transport, no gene assigned.
- (2R)-homocitrate(3-) [cytosol] → (2R)-homocitrate(3-) [mitochondrion]. (2R)-homocitrate(3-) transport, no gene assigned.
- L-isoleucine zwitterion [mitochondrion] ⇌ L-isoleucine zwitterion [cytosol]. L-isoleucine zwitterion transport, no gene assigned.
- L-isoleucine zwitterion [extracellular] + H+ [extracellular] ⇌ H+ [cytosol] + L-isoleucine zwitterion [cytosol]. L-isoleucine zwitterion export_1_1_1_0_1_1_1_1_0_1_1_1_1_0_1_1_1_1_0_1_1_1_1_0_1, no gene assigned.
- 3-(indol-3-yl)pyruvate [extracellular] ⇌ 3-(indol-3-yl)pyruvate [cytosol]. 3-(indol-3-yl)pyruvate export, no gene assigned.
- H+ [extracellular] + inosine [extracellular] ⇌ H+ [cytosol] + inosine [cytosol]. Inosine export, no gene assigned.
- isopentenyl diphosphate [cytosol] ⇌ isopentenyl diphosphate [mitochondrion]. isopentenyl diphosphate(3-) transport, no gene assigned.
- D-mannose [extracellular] ⇌ D-mannose [cytosol]. D-Mannose export, no gene assigned.
- H+ [extracellular] + D-mannose [extracellular] ⇌ H+ [cytosol] + D-mannose [cytosol]. D-Mannose export, no gene assigned.
- methanol [extracellular] ⇌ methanol [cytosol]. Methanol export, no gene assigned.
- nicotinate [extracellular] ⇌ nicotinate [cytosol]. Nicotinate export_1_1_1_1_1_1_1_1_1_1_1_1_1_1_1_1_1_1_0, no gene assigned.
- ammonium [extracellular] ⇌ ammonium [cytosol]. Ammonium export, no gene assigned.
- ammonium [cytosol] ⇌ ammonium [mitochondrion]. Ammonium transport, no gene assigned.
- dioxygen [extracellular] ⇌ dioxygen [cytosol]. dioxygen export, no gene assigned.
- dioxygen [cytosol] ⇌ dioxygen [mitochondrion]. dioxygen transport, no gene assigned.
- dioxygen [cytosol] ⇌ dioxygen [endoplasmic reticulum]. dioxygen transport, no gene assigned.
- 4alpha-hydroxymethyl-5alpha-cholesta-8,24-dien-3beta-ol [endoplasmic reticulum] + 2 ferrocytochrome b5 [cytosol] + 2 H+ [endoplasmic reticulum] + dioxygen [endoplasmic reticulum] → 4alpha-formyl-5alpha-cholesta-8,24-dien-3beta-ol [endoplasmic reticulum] + 2 ferricytochrome b5 [cytosol] + 2 H2O [endoplasmic reticulum]. methylsterol monooxygenase (1.14.18.9), encoded by XP_002553288.1.
- 4alpha-formyl-5alpha-cholesta-8,24-dien-3beta-ol [endoplasmic reticulum] + 2 ferrocytochrome b5 [cytosol] + H+ [endoplasmic reticulum] + dioxygen [endoplasmic reticulum] → 2 ferricytochrome b5 [cytosol] + H2O [endoplasmic reticulum] + 4alpha-carboxy-5alpha-cholesta-8,24-dien-3beta-ol [endoplasmic reticulum]. methylsterol monooxygenase (1.14.18.9), encoded by XP_002553288.1.
- 4alpha-methylzymosterol [endoplasmic reticulum] + 2 ferrocytochrome b5 [cytosol] + 2 H+ [endoplasmic reticulum] + dioxygen [endoplasmic reticulum] → 4alpha-hydroxymethyl-5alpha-cholesta-8,24-dien-3beta-ol [endoplasmic reticulum] + 2 ferricytochrome b5 [cytosol] + H2O [endoplasmic reticulum]. methylsterol monooxygenase (1.14.18.9), encoded by XP_002553288.1.
- 4alpha-formyl-4beta-methyl-5alpha-cholesta-8,24-dien-3beta-ol [endoplasmic reticulum] + 2 ferrocytochrome b5 [cytosol] + H+ [endoplasmic reticulum] + dioxygen [endoplasmic reticulum] → 4beta-methylzymosterol-4alpha-carboxylate [endoplasmic reticulum] + 2 ferricytochrome b5 [cytosol] + H2O [endoplasmic reticulum]. methylsterol monooxygenase (1.14.18.9), encoded by XP_002553288.1.
- 4alpha-hydroxymethyl-4beta-methyl-5alpha-cholesta-8,24-dien-3beta-ol [endoplasmic reticulum] + 2 ferrocytochrome b5 [cytosol] + 2 H+ [endoplasmic reticulum] + dioxygen [endoplasmic reticulum] → 4alpha-formyl-4beta-methyl-5alpha-cholesta-8,24-dien-3beta-ol [endoplasmic reticulum] + 2 ferricytochrome b5 [cytosol] + 2 H2O [endoplasmic reticulum]. methylsterol monooxygenase (1.14.18.9), encoded by XP_002553288.1.
- dioxygen [cytosol] ⇌ dioxygen [peroxisome]. dioxygen transport, no gene assigned.
- H+ [cytosol] + oxaloacetate(2-) [cytosol] ⇌ H+ [mitochondrion] + oxaloacetate(2-) [mitochondrion]. oxaloacetate(2-) transport, no gene assigned.
- D-pantetheine 4'-phosphate(2-) [cytosol] ⇌ D-pantetheine 4'-phosphate(2-) [mitochondrion]. D-pantetheine 4'-phosphate(2-) transport, no gene assigned.
- phosphatidate [cytosol] ⇌ phosphatidate [mitochondrion]. phosphatidate(2-) transport, no gene assigned.
- (9Z,12Z)-linoleoyl-CoA [cytosol] + ATP(4-) [cytosol] + 2 H2O [cytosol] → (9Z,12Z)-linoleate [peroxisome] + ADP(3-) [cytosol] + coenzyme A(4-) [peroxisome] + phosphate [cytosol] + 2 H+ [cytosol]. acyl-CoA transport to peroxisome, no gene assigned.
- H+ [extracellular] + phosphate [extracellular] ⇌ H+ [cytosol] + phosphate [cytosol]. hydrogenphosphate export, no gene assigned.
- H+ [cytosol] + phosphate [cytosol] ⇌ H+ [mitochondrion] + phosphate [mitochondrion]. hydrogenphosphate transport, no gene assigned.
- H+ [cytosol] + phosphate [cytosol] ⇌ H+ [endoplasmic reticulum] + phosphate [endoplasmic reticulum]. hydrogenphosphate transport, no gene assigned.
- H+ [extracellular] + propionate [cytosol] ⇌ H+ [cytosol] + propionate [extracellular]. propionate export, no gene assigned.
- propionate [cytosol] ⇌ propionate [extracellular]. propionate export, no gene assigned.
- H+ [cytosol] + propionate [cytosol] ⇌ H+ [mitochondrion] + propionate [mitochondrion]. propionate transport, no gene assigned.
- propionate [cytosol] ⇌ propionate [mitochondrion]. propionate transport, no gene assigned.
- protoporphyrinogen(2-) [cytosol] ⇌ protoporphyrinogen(2-) [mitochondrion]. protoporphyrinogen(2-) transport, no gene assigned.
- H+ [cytosol] + pyruvate [cytosol] ⇌ H+ [peroxisome] + pyruvate [peroxisome]. Pyruvate transport, no gene assigned.
- D-ribitol [extracellular] ⇌ D-ribitol [cytosol]. D-ribitol export, no gene assigned.
- H+ [extracellular] + D-ribitol [extracellular] ⇌ H+ [cytosol] + D-ribitol [cytosol]. D-ribitol export, no gene assigned.
- NADP(3-) [cytosol] ⇌ NADP(3-) [endoplasmic reticulum]. NADP(3-) transport, no gene assigned.
- NADPH(4-) [cytosol] ⇌ NADPH(4-) [endoplasmic reticulum]. NADPH(4-) transport, no gene assigned.
- D-ribose [extracellular] ⇌ D-ribose [cytosol]. D-Ribose export, no gene assigned.
- D-sorbitol [extracellular] ⇌ D-sorbitol [cytosol]. D-sorbitol export, no gene assigned.
- H+ [extracellular] + D-sorbitol [extracellular] ⇌ H+ [cytosol] + D-sorbitol [cytosol]. D-sorbitol export, no gene assigned.
- sulfate [extracellular] ⇌ sulfate [cytosol]. Sulfate export, no gene assigned.
- L-sorbopyranose [extracellular] ⇌ L-sorbopyranose [cytosol]. L-sorbopyranose export, no gene assigned.
- H+ [extracellular] + L-sorbopyranose [extracellular] ⇌ H+ [cytosol] + L-sorbopyranose [cytosol]. L-sorbopyranose export, no gene assigned.
- H+ [nucleus] ⇌ H+ [cytosol]. hydrogen transport, no gene assigned.
- H+ [cytosol] ⇌ H+ [endoplasmic reticulum]. hydrogen transport, no gene assigned.
- H+ [cytosol] ⇌ H+ [peroxisome]. hydrogen transport_1_1_1_1_1_1_1_1_1_1_1_1_1_1_1_1_1_1_1_1_1_1_1_0_1, no gene assigned.
- (6S)-5,6,7,8-tetrahydrofolate [cytosol] ⇌ (6S)-5,6,7,8-tetrahydrofolate [mitochondrion]. (6S)-5.6.7.8-tetrahydrofolate(2-) transport, no gene assigned.
- H+ [extracellular] + thymine [cytosol] ⇌ H+ [cytosol] + thymine [extracellular]. Thymine export, no gene assigned.
- H+ [extracellular] + alpha,alpha-trehalose [extracellular] ⇌ H+ [cytosol] + alpha,alpha-trehalose [cytosol]. alpha.alpha-trehalose export, no gene assigned.
- alpha,alpha-trehalose [extracellular] ⇌ alpha,alpha-trehalose [cytosol]. alpha.alpha-trehalose export, no gene assigned.
- H+ [peroxisome] + alpha,alpha-trehalose [peroxisome] ⇌ H+ [cytosol] + alpha,alpha-trehalose [cytosol]. tre x t, no gene assigned.
- alpha,alpha-trehalose [peroxisome] ⇌ alpha,alpha-trehalose [cytosol]. tre x t, no gene assigned.
- H+ [mitochondrion] + alpha,alpha-trehalose [mitochondrion] ⇌ H+ [cytosol] + alpha,alpha-trehalose [cytosol]. tre m t 1 1 1 1 1 0, no gene assigned.
- alpha,alpha-trehalose [mitochondrion] ⇌ alpha,alpha-trehalose [cytosol]. tre m t 1 1 1 1 1 0, no gene assigned.
- H+ [endoplasmic reticulum] + alpha,alpha-trehalose [endoplasmic reticulum] ⇌ H+ [cytosol] + alpha,alpha-trehalose [cytosol]. tre r t, no gene assigned.
- alpha,alpha-trehalose [endoplasmic reticulum] ⇌ alpha,alpha-trehalose [cytosol]. tre r t, no gene assigned.
- Urea [extracellular] ⇌ Urea [cytosol]. urea export, no gene assigned.
- 2 H+ [cytosol] + UMP(2-) [mitochondrion] + UTP(4-) [cytosol] ⇌ 2 H+ [mitochondrion] + UMP(2-) [cytosol] + UTP(4-) [mitochondrion]. UTP(4-) transport, no gene assigned.
- H+ [extracellular] + UMP(2-) [extracellular] ⇌ H+ [cytosol] + UMP(2-) [cytosol]. UMP(2-) export_1_1_1_1_0_1_1_1_1_0_1_1_1_1_0_1_1_1_1_0_1_1_1_1_0, no gene assigned.
- zymosterol [lipid particle] ⇌ zymosterol [cytosol]. zymosterol transport, no gene assigned.
- zymosterol [endoplasmic reticulum] ⇌ zymosterol [cytosol]. zymosterol transport_1_1_1_0_0, no gene assigned.
- zymosterol [extracellular] ⇌ zymosterol [cytosol]. zymosterol export_0_1_1_0_1_0_1_1_0_1_0_1_1_0_1_0_1_1_0_1_0_1_1_0_1, no gene assigned.
- 2-deoxy-D-ribose 5-phosphate [cytosol] → 2-deoxy-D-ribose 5-phosphate [extracellular]. 2-Deoxy-D-ribose 5-phosphate export, no gene assigned.
- 2-phosphonato-D-glycerate(3-) [cytosol] → 2-phosphonato-D-glycerate(3-) [extracellular]. 2-phosphonato-D-glycerate(3-) export_1_1_1_1_1_0_0_0_0_0_1_1_1_1_1_0_0_0_0_0, no gene assigned.
- diphosphate(3-) [peroxisome] ⇌ diphosphate(3-) [cytosol]. diphosphate(3-) transport, no gene assigned.
- diphosphate(3-) [cytosol] → diphosphate(3-) [extracellular]. diphosphate(3-) export, no gene assigned.
- hexadecanal [cytosol] → hexadecanal [extracellular]. hexadecanal export, no gene assigned.
- 14-demethyllanosterol [endoplasmic reticulum] ⇌ 14-demethyllanosterol [cytosol]. 14-demethyllanosterol transport, no gene assigned.
- 14-demethyllanosterol [cytosol] → 14-demethyllanosterol [extracellular]. 14-demethyllanosterol export_0_0_0_0_0_0_0_0_0_0_0_0_0_0_0_1_1_1_1_1_0_0_0_0_0, no gene assigned.
- N-acetyl-L-glutamate(2-) [mitochondrion] → N-acetyl-L-glutamate(2-) [cytosol]. N-acetyl-L-glutamate(2-) transport, no gene assigned.
- N-acetyl-L-glutamate(2-) [cytosol] → N-acetyl-L-glutamate(2-) [extracellular]. N-acetyl-L-glutamate(2-) export, no gene assigned.
- cholesterol ester [lipid particle] ⇌ cholesterol ester [cytosol]. cholesterol ester transport, no gene assigned.
- cholesterol ester [cytosol] ⇌ cholesterol ester [extracellular]. Cholesterol ester export, no gene assigned.
- cholesterol [lipid particle] ⇌ cholesterol [cytosol]. cholesterol transport, no gene assigned.
- cholesterol [cytosol] ⇌ cholesterol [extracellular]. Cholesterol export, no gene assigned.
- cholesterol [cytosol] ⇌ cholesterol [endoplasmic reticulum]. Cholesterol transport_0_1_1_0_1_0_1_1_0_1_0_1_1_0_1_0_1_1_0_1_0_1_1_0_1, no gene assigned.
- H+ [peroxisome] + thymidine [peroxisome] ⇌ H+ [cytosol] + thymidine [cytosol]. thymd x t, no gene assigned.
- thymidine [peroxisome] ⇌ thymidine [cytosol]. thymd x t, no gene assigned.
- H+ [mitochondrion] + thymidine [mitochondrion] ⇌ H+ [cytosol] + thymidine [cytosol]. thymd m t, no gene assigned.
- thymidine [mitochondrion] ⇌ thymidine [cytosol]. thymd m t, no gene assigned.